SRR9206082.asm1 (Gibbons-Lab/2021_microbiome_course_data): Alternate Carbon and Nitrogen source, Amines and Polyamines Metabolism
Organism: an organism or community that the file does not name
6 reactions and 1 gene.
The model file names no subsystems; reactions are grouped by the subsystem or pathway that their identifiers have in BiGG, VMH, KEGG or MetaCyc, so a group may be only a fragment of its pathway.

- Betaine aldehyde + H2O + NADP+ -> Glycine betaine + 2 H+ + NADPH in the cytosol. Betaine-aldehyde dehydrogenase (EC 1.2.1.8), no gene assigned.
- Choline sulfate + H2O -> Choline + H+ + Sulfate in the cytosol. CHOLINE-SULFATASE-RXN (EC 3.1.6.6), encoded by k141_399_91.
- L-Carnitine + NAD+ -> 3 dehydrocarnitine + H+ + NADH in the cytosol. Carnitine 3 dehydrogenase, no gene assigned.
- 3 dehydrocarnitine + Succinyl-CoA -> 3 dehydrocarnitine coenzyme A + Succinate in the cytosol. 3 oxoacid CoA transferase  Succinyl CoA dehydrocarnitine, no gene assigned.
- CoA + 3 dehydrocarnitine coenzyme A <-> Acetyl-CoA + Glycine betaine coenzyme A in the cytosol. Glycine betaine CoA C acetyltransferase, no gene assigned.
- Glycine betaine coenzyme A + H2O -> CoA + Glycine betaine + H+ in the cytosol. Glycine betaine CoA thioesterase, no gene assigned.